Biosynthesis of cofactors - Megalopta genalis
KEGG pathway mgen01240
Organism: Megalopta genalis (Eukaryotes > Animals > Insects > Hymenoptera)
Projected from a reference pathway through KEGG orthologs, so not all of it need apply to this organism.
Class: Pathway map

Heme biosynthesis, animals and fungi, glycine => heme (module M00868, complete in this genome)
1. Glycine => 5-Aminolevulinate. Succinyl-CoA + Glycine <=> 5-Aminolevulinate + CoA + CO2 (R00830, EC 2.3.1.37). Catalysed by 5-aminolevulinate synthase: Alas (117229182).
2. 5-Aminolevulinate => Porphobilinogen. 2 5-Aminolevulinate <=> Porphobilinogen + 2 H2O (R00036, EC 4.2.1.24). Catalysed by porphobilinogen synthase: Pbgs (117229392).
3. Porphobilinogen => Hydroxymethylbilane. 4 Porphobilinogen + H2O <=> Hydroxymethylbilane + 4 Ammonia (R00084, EC 2.5.1.61). Catalysed by hydroxymethylbilane synthase: l(3)02640 (117224973).
4. Hydroxymethylbilane => Uroporphyrinogen III. Hydroxymethylbilane <=> Uroporphyrinogen III + H2O (R03165, EC 4.2.1.75). Catalysed by uroporphyrinogen-III synthase: Uros1 (117217586).
5. Uroporphyrinogen III => Coproporphyrinogen III. Uroporphyrinogen III <=> Coproporphyrinogen III + 4 CO2 (R03197, EC 4.1.1.37). Catalysed by uroporphyrinogen decarboxylase: Urod (117217675).
6. Coproporphyrinogen III => Protoporphyrinogen IX. Coproporphyrinogen III + Oxygen <=> Protoporphyrinogen IX + 2 CO2 + 2 H2O (R03220, EC 1.3.3.3). Catalysed by coproporphyrinogen III oxidase: Coprox (117220689).
7. Protoporphyrinogen IX => Protoporphyrin. Protoporphyrinogen IX + 3 Oxygen <=> Protoporphyrin + 3 Hydrogen peroxide (R03222, EC 1.3.3.4). Catalysed by protoporphyrinogen/coproporphyrinogen III oxidase: Ppox (117225197).
8. Protoporphyrin => Heme. Protoporphyrin + Fe2+ <=> Heme + 2 H+ (R00310, EC 4.98.1.1). Catalysed by protoporphyrin/coproporphyrin ferrochelatase: FeCH (117218569).

Ubiquinone biosynthesis, eukaryotes, 4-hydroxybenzoate + polyprenyl-PP => ubiquinone (module M00128, complete in this genome)
1. 4-Hydroxybenzoate + all-trans-Polyprenyl diphosphate => 4-Hydroxy-3-polyprenylbenzoate. all-trans-Polyprenyl diphosphate + 4-Hydroxybenzoate <=> 4-Hydroxy-3-polyprenylbenzoate + Diphosphate (R05000, EC 2.5.1.39). Catalysed by 4-hydroxybenzoate polyprenyltransferase: Coq2 (117220718).
2. 4-Hydroxy-3-polyprenylbenzoate => 3,4-Dihydroxy-5-polyprenylbenzoate. 4-Hydroxy-3-polyprenylbenzoate + 2 Reduced [2Fe-2S] ferredoxin + Oxygen + 2 H+ <=> 3,4-Dihydroxy-5-polyprenylbenzoate + 2 Oxidized [2Fe-2S] ferredoxin + H2O (R08770, EC 1.14.15.45). Catalysed by 4-hydroxy-3-polyprenylbenzoate 5-hydroxylase / 2-methoxy-6-polyprenylphenol 4-hydroxylase: Coq6 (117221403).
3. 3,4-Dihydroxy-5-polyprenylbenzoate => 3-Methoxy-4-hydroxy-5-polyprenylbenzoate. 3,4-Dihydroxy-5-polyprenylbenzoate + S-Adenosyl-L-methionine <=> 3-Methoxy-4-hydroxy-5-polyprenylbenzoate + S-Adenosyl-L-homocysteine (R08771, EC 2.1.1.114). Catalysed by polyprenyldihydroxybenzoate methyltransferase / 3-demethylubiquinol 3-O-methyltransferase: Coq3 (117227011).
4. 3-Methoxy-4-hydroxy-5-polyprenylbenzoate => 2-Polyprenyl-6-methoxyphenol. 3-Methoxy-4-hydroxy-5-polyprenylbenzoate <=> 2-Polyprenyl-6-methoxyphenol + CO2 (R08772, EC 4.1.1.130). Catalysed by 4-hydroxy-3-methoxy-5-polyprenylbenzoate decarboxylase: 117223782.
5. 2-Polyprenyl-6-methoxyphenol => 2-Methoxy-6-all-trans-polyprenyl-1,4-benzoquinol. 2-Polyprenyl-6-methoxyphenol + 2 Reduced [2Fe-2S] ferredoxin + Oxygen + 2 H+ <=> 2-Methoxy-6-all-trans-polyprenyl-1,4-benzoquinol + 2 Oxidized [2Fe-2S] ferredoxin + H2O (R13426, EC 1.14.15.46). Catalysed by 4-hydroxy-3-polyprenylbenzoate 5-hydroxylase / 2-methoxy-6-polyprenylphenol 4-hydroxylase: Coq6.
6. 2-Methoxy-6-all-trans-polyprenyl-1,4-benzoquinol => 5-Methoxy-2-methyl-3-(all-trans-polyprenyl)benzene-1,4-diol. S-Adenosyl-L-methionine + 2-Methoxy-6-all-trans-polyprenyl-1,4-benzoquinol <=> S-Adenosyl-L-homocysteine + 5-Methoxy-2-methyl-3-(all-trans-polyprenyl)benzene-1,4-diol (R09737, EC 2.1.1.201). Catalysed by 2-methoxy-6-polyprenyl-1,4-benzoquinol methylase: Coq5 (117219344).
7. 5-Methoxy-2-methyl-3-(all-trans-polyprenyl)benzene-1,4-diol => 2-Polyprenyl-3-methyl-6-methoxy-1,4-benzoquinone. Reaction R13456. No gene is listed for this step.
8. 2-Polyprenyl-3-methyl-6-methoxy-1,4-benzoquinone => 2-Polyprenyl-3-methyl-5-hydroxy-6-methoxy-1,4-benzoquinone. 2-Polyprenyl-3-methyl-6-methoxy-1,4-benzoquinone + NADH + Oxygen <=> 2-Polyprenyl-3-methyl-5-hydroxy-6-methoxy-1,4-benzoquinone + NAD+ + H2O (R13408, EC 1.14.13.253). Catalysed by 3-demethoxyubiquinone 3-hydroxylase (NADH): Coq7 (117221262).
9. 2-Polyprenyl-3-methyl-5-hydroxy-6-methoxy-1,4-benzoquinone => Ubiquinone. 2-Polyprenyl-3-methyl-5-hydroxy-6-methoxy-1,4-benzoquinone + S-Adenosyl-L-methionine <=> Ubiquinone + S-Adenosyl-L-homocysteine (R08781, EC 2.1.1.64). Catalysed by polyprenyldihydroxybenzoate methyltransferase / 3-demethylubiquinol 3-O-methyltransferase: Coq3.

Adenine ribonucleotide biosynthesis, IMP => ADP,ATP (module M00049, complete in this genome)
1. IMP => N6-(1,2-Dicarboxyethyl)-AMP. GTP + IMP + L-Aspartate <=> GDP + Orthophosphate + N6-(1,2-Dicarboxyethyl)-AMP (R01135, EC 6.3.4.4). Catalysed by adenylosuccinate synthase: Adss (117224405).
2. N6-(1,2-Dicarboxyethyl)-AMP => AMP. N6-(1,2-Dicarboxyethyl)-AMP <=> Fumarate + AMP (R01083, EC 4.3.2.2). Catalysed by adenylosuccinate lyase: Adsl (117219186).
3. AMP => ADP. ATP + AMP <=> 2 ADP (R00127, EC 2.7.4.3). Catalysed by adenylate kinase: 117220389, Ak2 (117225104), Ak1 (117225570); adenylate kinase: Ak6 (117228558). Alternatively: Nucleoside triphosphate + AMP <=> NDP + ADP (R00333, EC 2.7.4.10). Catalysed by nucleoside-triphosphate--adenylate kinase: Ak3 (117229925).
4. ADP => ATP. ATP + NDP <=> ADP + Nucleoside triphosphate (R00331, EC 2.7.4.6). Catalysed by nucleoside-diphosphate kinase: 117220381, awd (117222310), nmdyn-D7 (117223437).

Pyrimidine ribonucleotide biosynthesis, UMP => UDP/UTP,CDP/CTP (module M00052, complete in this genome)
1. UMP <=> UDP. ATP + UMP <=> ADP + UDP (R00158, EC 2.7.4.14). Catalysed by UMP-CMP kinase: Dak1 (117220720).
2. UDP <=> UTP. ATP + UDP <=> ADP + UTP (R00156, EC 2.7.4.6). Catalysed by nucleoside-diphosphate kinase: 117220381, awd, nmdyn-D7.
3. UTP => CTP. ATP + UTP + Ammonia <=> ADP + Orthophosphate + CTP (R00571, EC 6.3.4.2). Catalysed by CTP synthase: Ctps (117227879). Alternatively: ATP + UTP + L-Glutamine + H2O <=> ADP + Orthophosphate + CTP + L-Glutamate (R00573, EC 6.3.4.2). Catalysed by CTP synthase: Ctps.
4. CTP <=> CDP. ATP + CDP <=> ADP + CTP (R00570, EC 2.7.4.6). Catalysed by nucleoside-diphosphate kinase: 117220381, awd, nmdyn-D7.

C1-unit interconversion, eukaryotes (module M00141, complete in this genome)
1. Tetrahydrofolate => 5,10-Methylenetetrahydrofolate. 5,10-Methylenetetrahydrofolate + Glycine + H2O <=> Tetrahydrofolate + L-Serine (R00945, EC 2.1.2.1). Catalysed by glycine hydroxymethyltransferase: Shmt (117219464).
2. 5,10-Methylenetetrahydrofolate <=> 5,10-Methenyltetrahydrofolate. 5,10-Methylenetetrahydrofolate + NADP+ <=> 5,10-Methenyltetrahydrofolate + NADPH (R01220, EC 1.5.1.5). Catalysed by methylenetetrahydrofolate dehydrogenase (NADP+) / methenyltetrahydrofolate cyclohydrolase / formyltetrahydrofolate synthetase: pug (117218350). Alternatively: 5,10-Methylenetetrahydrofolate + NAD+ <=> 5,10-Methenyltetrahydrofolate + NADH (R01218, EC 1.5.1.15). Catalysed by methylenetetrahydrofolate dehydrogenase(NAD+) / 5,10-methenyltetrahydrofolate cyclohydrolase: 117225511.
3. 5,10-Methenyltetrahydrofolate <=> 10-Formyltetrahydrofolate. 5,10-Methenyltetrahydrofolate + H2O <=> 10-Formyltetrahydrofolate + H+ (R01655, EC 3.5.4.9). Catalysed by methylenetetrahydrofolate dehydrogenase (NADP+) / methenyltetrahydrofolate cyclohydrolase / formyltetrahydrofolate synthetase: pug; methylenetetrahydrofolate dehydrogenase(NAD+) / 5,10-methenyltetrahydrofolate cyclohydrolase: 117225511.
4. 10-Formyltetrahydrofolate => Tetrahydrofolate. Tetrahydrofolate + Formate + ATP <=> ADP + Orthophosphate + 10-Formyltetrahydrofolate (R00943, EC 6.3.4.3). Catalysed by methylenetetrahydrofolate dehydrogenase (NADP+) / methenyltetrahydrofolate cyclohydrolase / formyltetrahydrofolate synthetase: pug.

Coenzyme A biosynthesis, pantothenate => CoA (module M00120, complete in this genome)
1. Pantothenate => D-4'-Phosphopantothenate. ATP + Pantothenate <=> ADP + D-4'-Phosphopantothenate (R03018, EC 2.7.1.33). Catalysed by type II pantothenate kinase: fbl (117228904).
2. D-4'-Phosphopantothenate => (R)-4'-Phosphopantothenoyl-L-cysteine. ATP + D-4'-Phosphopantothenate + L-Cysteine <=> AMP + Diphosphate + (R)-4'-Phosphopantothenoyl-L-cysteine (R04230, EC 6.3.2.51). Catalysed by phosphopantothenate---cysteine ligase (ATP): Ppcs (117221565).
3. (R)-4'-Phosphopantothenoyl-L-cysteine => Pantetheine 4'-phosphate. (R)-4'-Phosphopantothenoyl-L-cysteine <=> Pantetheine 4'-phosphate + CO2 (R03269, EC 4.1.1.36). Catalysed by phosphopantothenoylcysteine decarboxylase: Ppcdc (117222681).
4. Pantetheine 4'-phosphate => Dephospho-CoA. ATP + Pantetheine 4'-phosphate <=> Diphosphate + Dephospho-CoA (R03035, EC 2.7.7.3). Catalysed by phosphopantetheine adenylyltransferase / dephospho-CoA kinase: Ppat-Dpck (117221683).
5. Dephospho-CoA => CoA. ATP + Dephospho-CoA <=> ADP + CoA (R00130, EC 2.7.1.24). Catalysed by phosphopantetheine adenylyltransferase / dephospho-CoA kinase: Ppat-Dpck.

Lipoic acid biosynthesis, animals and bacteria, octanoyl-ACP => dihydrolipoyl-H => dihydrolipoyl-E2 (module M00883, complete in this genome)
1. Octanoyl-[acp] => [Glycine cleavage system H]-N6-octanoyl-L-lysine. Octanoyl-[acp] + Glycine cleavage system H <=> [Glycine cleavage system H]-N6-octanoyl-L-lysine + Acyl-carrier protein (R12428, EC 2.3.1.181). Catalysed by lipoyl(octanoyl) transferase 2: Lipt2 (117222282).
2. [Glycine cleavage system H]-N6-octanoyl-L-lysine => Dihydrolipoylprotein. [Glycine cleavage system H]-N6-octanoyl-L-lysine + [Fe-S] cluster scaffold protein carrying a [4Fe-4S]2+ cluster + 2 S-Adenosyl-L-methionine + 2 Reduced [2Fe-2S] ferredoxin + 8 H+ <=> Dihydrolipoylprotein + [Fe-S] cluster scaffold protein + 2 Hydrogen sulfide + 4 Fe2+ + 2 L-Methionine + 2 5'-Deoxyadenosine + 2 Oxidized [2Fe-2S] ferredoxin (R12424, EC 2.8.1.8). Catalysed by lipoyl synthase: Las (117228438).
3. Dihydrolipoylprotein => Enzyme N6-(dihydrolipoyl)lysine. Dihydrolipoylprotein + Lipoyl-carrier protein E2 <=> Glycine cleavage system H + Enzyme N6-(dihydrolipoyl)lysine (R12432, EC 2.3.1.204). Catalysed by lipoyltransferase 1: Lipt1 (117218092).

Glutathione biosynthesis, glutamate => glutathione (module M00118, complete in this genome)
1. L-Glutamate => gamma-L-Glutamyl-L-cysteine. ATP + L-Glutamate + L-Cysteine <=> ADP + Orthophosphate + gamma-L-Glutamyl-L-cysteine (R00894, EC 6.3.2.2). Catalysed by glutamate---cysteine ligase catalytic subunit: Gclc (117223548); glutamate---cysteine ligase regulatory subunit: Gclm (117229652).
2. gamma-L-Glutamyl-L-cysteine => Glutathione. ATP + gamma-L-Glutamyl-L-cysteine + Glycine <=> ADP + Orthophosphate + Glutathione (R00497, EC 6.3.2.3). Catalysed by glutathione synthase: 117229455, 117229679.

De novo pyrimidine biosynthesis, glutamine (+ PRPP) => UMP (module M00051, partly present)
1. L-Glutamine => Carbamoyl phosphate. 2 ATP + L-Glutamine + HCO3- + H2O <=> 2 ADP + Orthophosphate + L-Glutamate + Carbamoyl phosphate (R00575, EC 6.3.5.5). Catalysed by carbamoyl-phosphate synthase / aspartate carbamoyltransferase / dihydroorotase: rudimentary (117222543).
2. Carbamoyl phosphate => N-Carbamoyl-L-aspartate. Carbamoyl phosphate + L-Aspartate <=> Orthophosphate + N-Carbamoyl-L-aspartate (R01397, EC 2.1.3.2). Catalysed by carbamoyl-phosphate synthase / aspartate carbamoyltransferase / dihydroorotase: rudimentary.
3. N-Carbamoyl-L-aspartate => (S)-Dihydroorotate. (S)-Dihydroorotate + H2O <=> N-Carbamoyl-L-aspartate (R01993, EC 3.5.2.3). Catalysed by carbamoyl-phosphate synthase / aspartate carbamoyltransferase / dihydroorotase: rudimentary.
4. (S)-Dihydroorotate => Orotate. (S)-Dihydroorotate + Quinone <=> Orotate + Hydroquinone (R01868, EC 1.3.5.2). Catalysed by dihydroorotate dehydrogenase: Dhod (117219587).
5. Orotate + 5-Phospho-alpha-D-ribose 1-diphosphate => Orotidine 5'-phosphate. Orotidine 5'-phosphate + Diphosphate <=> Orotate + 5-Phospho-alpha-D-ribose 1-diphosphate (R01870, EC 2.4.2.10). Catalysed by uridine monophosphate synthetase: r-l (117226366), 117230085.
6. Orotidine 5'-phosphate => UMP. Orotidine 5'-phosphate <=> UMP + CO2 (R00965, EC 4.1.1.23). Catalysed by uridine monophosphate synthetase: r-l, 117230085.

Heme biosynthesis, bacteria, glutamyl-tRNA => coproporphyrin III => heme (module M00926, partly present)
1. L-Glutamyl-tRNA(Glu) => (S)-4-Amino-5-oxopentanoate. Reaction R04109. No gene is listed for this step.
2. (S)-4-Amino-5-oxopentanoate => 5-Aminolevulinate. Reaction R02272. No gene is listed for this step.
3. 5-Aminolevulinate => Porphobilinogen. Reaction R00036 (Pbgs), as in step 2 of module M00868.
4. Porphobilinogen => Hydroxymethylbilane. Reaction R00084 (l(3)02640), as in step 3 of module M00868.
5. Hydroxymethylbilane => Uroporphyrinogen III. Reaction R03165 (Uros1), as in step 4 of module M00868.
6. Uroporphyrinogen III => Coproporphyrinogen III. Reaction R03197 (Urod), as in step 5 of module M00868.
7. Coproporphyrinogen III => Coproporphyrin III. Coproporphyrinogen III + 3 Oxygen <=> Coproporphyrin III + 3 Hydrogen peroxide (R04178, EC 1.3.3.15). Catalysed by protoporphyrinogen/coproporphyrinogen III oxidase: Ppox.
8. Coproporphyrin III => Fe-coproporphyrin III. Fe-coproporphyrin III + 2 H+ <=> Coproporphyrin III + Fe2+ (R11329, EC 4.99.1.9). Catalysed by protoporphyrin/coproporphyrin ferrochelatase: FeCH.
9. Fe-coproporphyrin III => Heme. Reaction R11522. No gene is listed for this step.

Ascorbate biosynthesis, animals, glucose-1P => ascorbate (module M00129, partly present)
1. D-Glucose 1-phosphate => UDP-glucose. UTP + D-Glucose 1-phosphate <=> Diphosphate + UDP-glucose (R00289, EC 2.7.7.9). Catalysed by UTP--glucose-1-phosphate uridylyltransferase: UGP (117221086).
2. UDP-glucose => UDP-glucuronate. UDP-glucose + H2O + 2 NAD+ <=> UDP-glucuronate + 2 NADH + 2 H+ (R00286, EC 1.1.1.22). Catalysed by UDPglucose 6-dehydrogenase: sgl (117221885).
3. UDP-glucuronate => beta-D-Glucuronoside. UDP-glucuronate + ROH <=> UDP + beta-D-Glucuronoside (R01383, EC 2.4.1.17). Catalysed by glucuronosyltransferase: 117220614, 117225341, 117225342, 117227638, 117228807, 117229114.
4. beta-D-Glucuronoside => D-Glucuronate. H2O + beta-D-Glucuronoside <=> D-Glucuronate + Alcohol (R01478, EC 3.2.1.31). Catalysed by beta-glucuronidase: 117222677.
5. D-Glucuronate => L-Gulonate. L-Gulonate + NADP+ <=> D-Glucuronate + NADPH + H+ (R01481, EC 1.1.1.2). Catalysed by alcohol dehydrogenase (NADP+): 117221380, 117226642.
6. L-Gulonate => L-Gulono-1,4-lactone. Reaction R02933. No gene is listed for this step.
7. L-Gulono-1,4-lactone => Ascorbate. Reaction R03184 then R00647 or R10053. No gene is listed for this step.

Lipoic acid biosynthesis, plants and bacteria, octanoyl-ACP => dihydrolipoyl-E2/H (module M00881, partly present)
1. Octanoyl-[acp] => [Lipoyl-carrier protein E2]-N6-octanoyl-L-lysine. Octanoyl-[acp] + Lipoyl-carrier protein E2 <=> [Lipoyl-carrier protein E2]-N6-octanoyl-L-lysine + Acyl-carrier protein (R12427, EC 2.3.1.181). Catalysed by lipoyltransferase 1: Lipt1.
2. [Lipoyl-carrier protein E2]-N6-octanoyl-L-lysine => Enzyme N6-(dihydrolipoyl)lysine. [Lipoyl-carrier protein E2]-N6-octanoyl-L-lysine + [Fe-S] cluster scaffold protein carrying a [4Fe-4S]2+ cluster + 2 S-Adenosyl-L-methionine + 2 Reduced [2Fe-2S] ferredoxin + 8 H+ <=> Enzyme N6-(dihydrolipoyl)lysine + [Fe-S] cluster scaffold protein + 2 Hydrogen sulfide + 4 Fe2+ + 2 L-Methionine + 2 5'-Deoxyadenosine + 2 Oxidized [2Fe-2S] ferredoxin (R12423, EC 2.8.1.8). Catalysed by lipoyl synthase: Las.
3. From the substrate of step 1: Octanoyl-[acp] => [Glycine cleavage system H]-N6-octanoyl-L-lysine. Reaction R12428 (Lipt2), as in step 1 of module M00883.
4. [Glycine cleavage system H]-N6-octanoyl-L-lysine => Dihydrolipoylprotein. Reaction R12424 (Las), as in step 2 of module M00883.

Molybdenum cofactor biosynthesis, GTP => molybdenum cofactor (module M00880, partly present)
1. GTP => (8S)-3',8-Cyclo-7,8-dihydroguanosine 5'-triphosphate. GTP + S-Adenosyl-L-methionine + Reduced acceptor <=> (8S)-3',8-Cyclo-7,8-dihydroguanosine 5'-triphosphate + 5'-Deoxyadenosine + L-Methionine + Acceptor (R09394, EC 4.1.99.22). Catalysed by GTP 3',8-cyclase / cyclic pyranopterin monophosphate synthase: Mocs1 (117218963).
2. (8S)-3',8-Cyclo-7,8-dihydroguanosine 5'-triphosphate => Precursor Z. (8S)-3',8-Cyclo-7,8-dihydroguanosine 5'-triphosphate + H2O <=> Precursor Z + Diphosphate (R11372, EC 4.6.1.17). Catalysed by GTP 3',8-cyclase / cyclic pyranopterin monophosphate synthase: Mocs1.
3. Precursor Z => Molybdopterin. Precursor Z + 2 Thiocarboxy-[sulfur-carrier protein] <=> Molybdopterin + 2 Sulfur-carrier protein (R09395, EC 2.8.1.12). Catalysed by molybdopterin synthase catalytic subunit: Mocs2B (117221292).
4. Molybdopterin => Adenylated molybdopterin. Reaction R09726. No gene is listed for this step.
5. Adenylated molybdopterin => Molybdoenzyme molybdenum cofactor. Reaction R09735. No gene is listed for this step.

Further reactions
L-Glutamate => L-Glutamyl-tRNA(Glu). tRNA(Glu) + L-Glutamate + ATP <=> L-Glutamyl-tRNA(Glu) + Diphosphate + AMP (R05578, EC 6.1.1.17). Catalysed by glutamyl-tRNA synthetase: GluRS-m (117222754); bifunctional glutamyl/prolyl-tRNA synthetase: GluProRS (117227411).
Malonyl-[acp] methyl ester => 3-Ketoglutaryl-[acp] methyl ester. Malonyl-[acp] methyl ester + Malonyl-[acyl-carrier protein] <=> 3-Ketoglutaryl-[acp] methyl ester + CO2 + Acyl-carrier protein (R10115, EC 2.3.1.179). Catalysed by 3-oxoacyl-[acyl-carrier-protein] synthase II: 117222317.
Glutaryl-[acp] methyl ester => 3-Ketopimeloyl-[acp] methyl ester. Glutaryl-[acp] methyl ester + Malonyl-[acyl-carrier protein] <=> 3-Ketopimeloyl-[acp] methyl ester + CO2 + Acyl-carrier protein (R10119, EC 2.3.1.179). Catalysed by 3-oxoacyl-[acyl-carrier-protein] synthase II: 117222317.
Riboflavin => FMN. ATP + Riboflavin <=> ADP + FMN (R00549, EC 2.7.1.26). Catalysed by riboflavin kinase: Rfk (117228955).
FMN => FAD. ATP + FMN <=> Diphosphate + FAD (R00161, EC 2.7.7.2). Catalysed by FAD synthetase: 117229891.
5-Methoxy-2-methyl-3-(all-trans-polyprenyl)benzene-1,4-diol => 3-Demethylubiquinol. 5-Methoxy-2-methyl-3-(all-trans-polyprenyl)benzene-1,4-diol + Reduced acceptor + Oxygen <=> 3-Demethylubiquinol + Acceptor + H2O (R12067, EC 1.14.99.60). Catalysed by 3-demethoxyubiquinol 3-hydroxylase: Coq7.
Cob(II)yrinate a,c diamide => Adenosyl cobyrinate a,c diamide. 2 ATP + 2 Cob(II)yrinate a,c diamide + [Reduced NADPH---hemoprotein reductase] <=> 2 Triphosphate + 2 Adenosyl cobyrinate a,c diamide + [Oxidized NADPH---hemoprotein reductase] (R12184, EC 2.5.1.17). Catalysed by cob(I)alamin adenosyltransferase: 117219961.
L-Tryptophan => L-Formylkynurenine. L-Tryptophan + Oxygen <=> L-Formylkynurenine (R00678, EC 1.13.11.11). Catalysed by tryptophan 2,3-dioxygenase: vermilion (117218932).
L-Formylkynurenine => L-Kynurenine. L-Formylkynurenine + H2O <=> Formate + L-Kynurenine (R01959, EC 3.5.1.9). Catalysed by arylformamidase: KFase (117222705).
L-Kynurenine => 3-Hydroxy-L-kynurenine. L-Kynurenine + Oxygen + NADPH + H+ <=> 3-Hydroxy-L-kynurenine + NADP+ + H2O (R01960, EC 1.14.13.9). Catalysed by kynurenine 3-monooxygenase: cn (117222274).
Deamino-NAD+ => NAD+. ATP + Deamino-NAD+ + L-Glutamine + H2O <=> AMP + Diphosphate + NAD+ + L-Glutamate (R00257, EC 6.3.5.1). Catalysed by NAD+ synthase (glutamine-hydrolysing): Nadsyn (117227530).
D-Fructose 6-phosphate => D-Mannose 6-phosphate. D-Mannose 6-phosphate <=> D-Fructose 6-phosphate (R00772, EC 5.3.1.8). Catalysed by mannose-6-phosphate isomerase: Mpi (117217407).
D-Mannose 6-phosphate <=> D-Mannose 1-phosphate (R01818, EC 5.4.2.8). Catalysed by phosphomannomutase: Pmm2 (117225660).
D-Mannose 1-phosphate => GDP-mannose. GTP + D-Mannose 1-phosphate <=> Diphosphate + GDP-mannose (R00885, EC 2.7.7.13). Catalysed by mannose-1-phosphate guanylyltransferase: Gmppa (117226332), 117226335, Gmppb (117229707).
Dihydropteroate => Dihydrofolate. ATP + Dihydropteroate + L-Glutamate <=> ADP + Orthophosphate + Dihydrofolate (R02237, EC 6.3.2.17). Catalysed by folylpolyglutamate synthase: Fpgs1 (117228733).
Dihydrofolate <=> Tetrahydrofolate. Tetrahydrofolate + NAD+ <=> Dihydrofolate + NADH + H+ (R00936, EC 1.5.1.3). Catalysed by dihydrofolate reductase: Dhfr (117223719).
Dihydrofolate <=> Tetrahydrofolate. Tetrahydrofolate + NADP+ <=> Dihydrofolate + NADPH + H+ (R00939, EC 1.5.1.3). Catalysed by dihydrofolate reductase: Dhfr.
2-Oxo-3-hydroxy-4-phosphobutanoate <=> O-Phospho-4-hydroxy-L-threonine. O-Phospho-4-hydroxy-L-threonine + 2-Oxoglutarate <=> 2-Oxo-3-hydroxy-4-phosphobutanoate + L-Glutamate (R05085, EC 2.6.1.52). Catalysed by phosphoserine aminotransferase: 117220699.
Pyridoxine phosphate => Pyridoxal phosphate. Pyridoxine phosphate + Oxygen <=> Hydrogen peroxide + Pyridoxal phosphate (R00278, EC 1.4.3.5). Catalysed by pyridoxamine 5'-phosphate oxidase: 117217835, 117222542.
Thiamin monophosphate => Thiamine. Thiamin monophosphate + H2O <=> Thiamine + Orthophosphate (R02135, EC 3.1.3.1). Catalysed by alkaline phosphatase: 117219774, 117226468, 117229607.
Thiamine => Thiamin diphosphate. ATP + Thiamine <=> AMP + Thiamin diphosphate (R00619, EC 2.7.6.2). Catalysed by thiamine pyrophosphokinase: 117225571.
L-Valine <=> 3-Methyl-2-oxobutanoic acid. L-Valine + 2-Oxoglutarate <=> 3-Methyl-2-oxobutanoic acid + L-Glutamate (R01214, EC 2.6.1.42). Catalysed by branched-chain amino acid aminotransferase: Bcat (117220754).
3-Aminopropanal => beta-Alanine. 3-Aminopropanal + NAD+ + H2O <=> beta-Alanine + NADH + H+ (R00904, EC 1.2.1.3). Catalysed by aldehyde dehydrogenase (NAD+): Aldh (117221988), 117223974.
7,8-Dihydroneopterin 3'-triphosphate => 7,8-Dihydroneopterin. 7,8-Dihydroneopterin 3'-triphosphate + 3 H2O <=> 7,8-Dihydroneopterin + 3 Orthophosphate (R04620, EC 3.1.3.1). Catalysed by alkaline phosphatase: 117219774, 117226468, 117229607.
Phylloquinol => Vitamin K1 epoxide. Gla protein + Vitamin K1 epoxide + H2O <=> Gla protein precursor + Phylloquinol + CO2 + Oxygen (R05144, EC 4.1.1.90). Catalysed by vitamin K-dependent gamma-carboxylase: GC (117225787).
Vitamin K1 epoxide => Phylloquinone. Phylloquinone + Oxidized dithiothreitol + H2O <=> Vitamin K1 epoxide + Dithiothreitol (R03511, EC 1.17.4.4). Catalysed by vitamin-K-epoxide reductase (warfarin-sensitive): Vkor (117229918).
Heme => Heme O. Heme + H2O + trans,trans-Farnesyl diphosphate <=> Heme O + Diphosphate (R07411, EC 2.5.1.141). Catalysed by heme o synthase: Cox10 (117223685).
Heme O => Heme A. Heme O + H2O + 2 Acceptor <=> Heme A + 2 Reduced acceptor (R07412, EC 1.17.99.9). Catalysed by heme a synthase: 117228887.
7,8-Dihydroneopterin 3'-triphosphate => 6-Pyruvoyltetrahydropterin. 7,8-Dihydroneopterin 3'-triphosphate <=> 6-Pyruvoyltetrahydropterin + Triphosphate (R04286, EC 4.2.3.12). Catalysed by 6-pyruvoyltetrahydropterin/6-carboxytetrahydropterin synthase: purple (117221584).
6-Pyruvoyltetrahydropterin => Tetrahydrobiopterin. Tetrahydrobiopterin + 2 NADP+ <=> 6-Pyruvoyltetrahydropterin + 2 NADPH + 2 H+ (R08208, EC 1.1.1.153). Catalysed by sepiapterin reductase: Sptr (117227486).
Menaquinol => 2,3-Epoxymenaquinone. 2,3-Epoxymenaquinone + Gla protein + H2O <=> Menaquinol + Gla protein precursor + CO2 + Oxygen (R09991, EC 4.1.1.90). Catalysed by vitamin K-dependent gamma-carboxylase: GC.
2,3-Epoxymenaquinone => Menaquinone. 2,3-Epoxymenaquinone + Dithiothreitol <=> Menaquinone + Oxidized dithiothreitol + H2O (R09992, EC 1.17.4.4). Catalysed by vitamin-K-epoxide reductase (warfarin-sensitive): Vkor.
NAD+ => NADP+. ATP + NAD+ <=> ADP + NADP+ (R00104, EC 2.7.1.23). Catalysed by NAD+ kinase: 117218383, 117221641, 117225909.
Dihydrofolate <=> Folate. Dihydrofolate + NAD+ <=> Folate + NADH + H+ (R02235, EC 1.5.1.3). Catalysed by dihydrofolate reductase: Dhfr.
Folate => Tetrahydrofolate. Tetrahydrofolate + 2 NAD+ <=> Folate + 2 NADH + 2 H+ (R00937, EC 1.5.1.3). Catalysed by dihydrofolate reductase: Dhfr.
Tetrahydrofolate <=> THF-L-glutamate. ATP + Tetrahydrofolate + L-Glutamate <=> ADP + Orthophosphate + THF-L-glutamate (R00942, EC 6.3.2.17). Catalysed by folylpolyglutamate synthase: Fpgs1.
Folate => Tetrahydrofolate. Tetrahydrofolate + 2 NADP+ <=> Folate + 2 NADPH + 2 H+ (R00940, EC 1.5.1.3). Catalysed by dihydrofolate reductase: Dhfr.
Dihydrofolate <=> Folate. Dihydrofolate + NADP+ <=> Folate + NADPH + H+ (R02236, EC 1.5.1.3). Catalysed by dihydrofolate reductase: Dhfr.
Enzyme N6-(dihydrolipoyl)lysine <=> Enzyme N6-(lipoyl)lysine. Enzyme N6-(dihydrolipoyl)lysine + NAD+ <=> Enzyme N6-(lipoyl)lysine + NADH + H+ (R07618, EC 1.8.1.4). Catalysed by dihydrolipoyl dehydrogenase: 117225797.
Pyridoxal <=> Pyridoxal phosphate. ATP + Pyridoxal <=> ADP + Pyridoxal phosphate (R00174, EC 2.7.1.35). Catalysed by pyridoxine kinase: Pdxk (117220149).
L-Methionine => S-Adenosyl-L-methionine. Orthophosphate + Diphosphate + S-Adenosyl-L-methionine <=> ATP + L-Methionine + H2O (R00177, EC 2.5.1.6). Catalysed by S-adenosylmethionine synthetase: Sam-S (117225260).
Nicotinate => Nicotinate D-ribonucleotide. Nicotinate D-ribonucleotide + Diphosphate + ADP + Orthophosphate <=> Nicotinate + 5-Phospho-alpha-D-ribose 1-diphosphate + ATP + H2O + H+ (R01724, EC 6.3.4.21). Catalysed by nicotinate phosphoribosyltransferase: Naprt (117223322).
Cob(I)alamin => Cobamide coenzyme. ATP + Cob(I)alamin <=> Triphosphate + Cobamide coenzyme (R01492, EC 2.5.1.17). Catalysed by cob(I)alamin adenosyltransferase: 117219961.
Pyridoxine <=> Pyridoxine phosphate. ATP + Pyridoxine <=> ADP + Pyridoxine phosphate (R01909, EC 2.7.1.35). Catalysed by pyridoxine kinase: Pdxk.
Retinol <=> Retinal. Retinol + NAD+ <=> Retinal + NADH + H+ (R02124, EC 1.1.1.105). Catalysed by all-trans-retinol dehydrogenase (NAD+): firl (117224250), 117225255, 117225455, 117225480.
3-(4-Hydroxyphenyl)pyruvate => Homogentisate. 3-(4-Hydroxyphenyl)pyruvate + Oxygen <=> Homogentisate + CO2 (R02521, EC 1.13.11.27). Catalysed by 4-hydroxyphenylpyruvate dioxygenase: Hpd (117218135).
L-Cysteine => [Enzyme]-S-sulfanylcysteine. [Enzyme]-cysteine + L-Cysteine <=> [Enzyme]-S-sulfanylcysteine + L-Alanine (R07460, EC 2.8.1.7). Catalysed by cysteine desulfurase: Nfs1 (117223699).
Retinol <=> Retinal. Retinol + NADP+ <=> Retinal + NADPH + H+ (R08379, EC 1.1.1.300). Catalysed by retinol dehydrogenase 12: 117225076; retinol dehydrogenase 13: 117226187.
7,8-Dihydrobiopterin => Tetrahydrobiopterin. Tetrahydrobiopterin + NADP+ <=> 7,8-Dihydrobiopterin + NADPH + H+ (R11765, EC 1.5.1.3). Catalysed by dihydrofolate reductase: Dhfr.
THF-polyglutamate <=> THF-polyglutamate. ATP + THF-polyglutamate(n) + L-Glutamate <=> ADP + Orthophosphate + THF-polyglutamate(n+1) (R04241, EC 6.3.2.17). Catalysed by folylpolyglutamate synthase: Fpgs1.
THF-polyglutamate => Tetrahydrofolate. THF-polyglutamate + (n-1) H2O <=> Tetrahydrofolate + (n-1) L-Glutamate (R04242, EC 3.4.19.9). Catalysed by gamma-glutamyl hydrolase: 117227279.

Modules complete in this genome
Ubiquinone biosynthesis, eukaryotes, 4-hydroxybenzoate + polyprenyl-PP => ubiquinone (M00128)
Adenine ribonucleotide biosynthesis, IMP => ADP,ATP (M00049)
Pyrimidine ribonucleotide biosynthesis, UMP => UDP/UTP,CDP/CTP (M00052)
C1-unit interconversion, eukaryotes (M00141)
Glutathione biosynthesis, glutamate => glutathione (M00118)
Coenzyme A biosynthesis, pantothenate => CoA (M00120)
Heme biosynthesis, animals and fungi, glycine => heme (M00868)
Lipoic acid biosynthesis, eukaryotes, octanoyl-ACP => dihydrolipoyl-H (M00882)
Lipoic acid biosynthesis, animals and bacteria, octanoyl-ACP => dihydrolipoyl-H => dihydrolipoyl-E2 (M00883)
